Cardiolipin Biosynthesis CL(i-12:0/i-17:0/i-22:0/a-15:0) (SMP0052967, PW053875)

Organism: Homo sapiens
Category: Disease

Description:
Cardiolipin (CL) is an important component of the inner mitochondrial membrane where it constitutes about 20% of the total lipid composition. It is essential for the optimal function of numerous enzymes that are involved in mitochondrial energy metabolism. (Wikipedia) Cardiolipin biosynthesis occurs mainly in the mitochondria, but there also exists an alternative synthesis route for CDP-diacylglycerol that takes place in the endoplasmic reticulum. This second route may supplement this pathway. All membrane-localized enzymes are coloured dark green in the image. First, dihydroxyacetone phosphate (or glycerone phosphate) from glycolysis is used by the cytosolic enzyme glycerol-3-phosphate dehydrogenase [NAD(+)] to synthesize sn-glycerol 3-phosphate. Second, the mitochondrial outer membrane enzyme glycerol-3-phosphate acyltransferase esterifies an acyl-group to the sn-1 position of sn-glycerol 3-phosphate to form 1-acyl-sn-glycerol 3-phosphate (lysophosphatidic acid or LPA). Third, the enzyme 1-acyl-sn-glycerol-3-phosphate acyltransferase converts LPA into phosphatidic acid (PA or 1,2-diacyl-sn-glycerol 3-phosphate) by esterifying an acyl-group to the sn-2 position of the glycerol backbone. PA is then transferred to the inner mitochondrial membrane to continue cardiolipin synthesis. Fourth, magnesium-dependent phosphatidate cytidylyltransferase catalyzes the conversion of PA into CDP-diacylglycerol. Fifth, CDP-diacylglycerol--glycerol-3-phosphate 3-phosphatidyltransferase synthesizes phosphatidylglycerophosphate (PGP). Sixth, phosphatidylglycerophosphatase and protein-tyrosine phosphatase dephosphorylates PGP to form phosphatidylglycerol (PG). Last, cardiolipin synthase catalyzes the synthesis of cardiolipin by transferring a phosphatidyl group from a second CDP-diacylglycerol to PG. It requires a divalent metal cation cofactor. Newly synthesized cardiolipins undergo remodeling, a process carried out by the enzyme tafazzin. A mutated tafazzin gene disrupts this post-synthetic remodeling and causes Barth syndrome (BTHS), an X-linked human disease (PMID: 16973164). BTHS patients seem to lack acyl specificity and consequently, many potential cardiolipin species can exist (PMID: 16226238).

Steps:
1. NADH + Dihydroxyacetone phosphate + Hydrogen Ion => NAD + Glycerol 3-phosphate; catalysed by Glycerol-3-phosphate dehydrogenase [NAD(+)], cytoplasmic (GPD1)
2. Isododecanoyl-CoA + Glycerol 3-phosphate => Coenzyme A + LPA(i-12:0/0:0); catalysed by Glycerol-3-phosphate acyltransferase 1, mitochondrial (GPAM)
3. LPA(i-12:0/0:0) + Isoheptadecanoyl-CoA => Coenzyme A + PA(i-12:0/i-17:0); catalysed by 1-acyl-sn-glycerol-3-phosphate acyltransferase epsilon (AGPAT5)
4. Cytidine triphosphate + PA(i-12:0/i-17:0) => CDP-DG(i-12:0/i-17:0) + Pyrophosphate; catalysed by Phosphatidate cytidylyltransferase 2 (CDS2); EC 2.7.7.41
5. CDP-DG(i-12:0/i-17:0) + Glycerol 3-phosphate => Cytidine monophosphate + PGP(i-12:0/i-17:0); catalysed by CDP-diacylglycerol--glycerol-3-phosphate 3-phosphatidyltransferase, mitochondrial (PGS1); EC 2.7.8.5
6. PGP(i-12:0/i-17:0) + Water => PG(i-12:0/i-17:0) + Phosphate; catalysed by Phosphatidylglycerophosphatase and protein-tyrosine phosphatase 1 (PTPMT1)
7. CDP-DG(i-22:0/a-15:0) + PG(i-12:0/i-17:0) => Cytidine monophosphate + CL(i-12:0/i-17:0/i-22:0/a-15:0); catalysed by Cardiolipin synthase (CRLS1)

Linked pathways:
Glycolysis via Dihydroxyacetone phosphate

Proteins:
Phosphatidate cytidylyltransferase 2 (CDS2, O95674); Cardiolipin synthase (CRLS1, Q9UJA2); CDP-diacylglycerol--glycerol-3-phosphate 3-phosphatidyltransferase, mitochondrial (PGS1, Q32NB8); Glycerol-3-phosphate acyltransferase 1, mitochondrial (GPAM, Q9HCL2); Glycerol-3-phosphate dehydrogenase [NAD(+)], cytoplasmic (GPD1, P21695); Phosphatidylglycerophosphatase and protein-tyrosine phosphatase 1 (PTPMT1, Q8WUK0); 1-acyl-sn-glycerol-3-phosphate acyltransferase epsilon (AGPAT5, Q9NUQ2)

Metabolites:
CDP-DG(i-12:0/i-17:0); CDP-DG(i-22:0/a-15:0); CL(i-12:0/i-17:0/i-22:0/a-15:0); Coenzyme A; Cytidine monophosphate; Cytidine triphosphate; Dihydroxyacetone phosphate; Glycerol 3-phosphate; Hydrogen Ion; Isododecanoyl-CoA; Isoheptadecanoyl-CoA; LPA(i-12:0/0:0); NAD; NADH; PA(i-12:0/i-17:0); PG(i-12:0/i-17:0); PGP(i-12:0/i-17:0); Phosphate; Pyrophosphate; Water

References:
PMID 16678169, PMID 21173190, PMID 22409430, PMID 18238778, PMID 16460752, PMID 24549054, PMID 7772607, PMID 14702039, PMID 17974005